Path2Models BMID000000140256: Novobiocin biosynthesis
Organism: Streptococcus agalactiae serotype Ia (strain ATCC 27591 / A909 / CDC SS700)
1 reaction and 1 gene.
The model assigns no subsystems; reactions are grouped by the KEGG pathway of their KEGG reaction, so a group may be only a fragment of its pathway. Arrows are two-way because the pipeline did not curate directions.

reaction | equation | compartment | EC | gene rule | PMID
L-tyrosine:2-oxoglutarate aminotransferase | 2-oxoglutarate + L-tyrosine zwitterion <-> 3-(4-hydroxyphenyl)pyruvate + L-glutamate | intracellular | 2.6.1.1, 2.6.1.5, 2.6.1.57, 2.6.1.9 | MetaCyc_GHD7_52_MONOMER | -